One subsystem of lb-wt_transition_phaseContext_Model (extrevaro/e-merlin), a genome-scale metabolic model of Pseudomonas putida KT2440: 3 reactions and 4 genes.
The model file names no subsystems; reactions are grouped by the subsystem or pathway that their identifiers have in BiGG, VMH, KEGG or MetaCyc, so a group may be only a fragment of its pathway.

- H+ + L-Tryptophan -> CO2 + Tryptamine cytosol in the cytosol. L-Tryptophan decarboxy-lyase (EC 4.1.1.28), encoded by PP_2552.
- H2O + O2 + Tryptamine cytosol -> Hydrogen peroxide + Indole 3 acetaldehyde C10H9NO + Ammonium in the cytosol. Tryptamine:oxygen oxidoreductase(deaminating)(flavin-containing) (EC 1.4.3.21, 1.4.3.22, 1.4.3.4), encoded by PP_4983.
- H2O + Indole 3 acetaldehyde C10H9NO + NAD+ -> 2 H+ + Indole 3 acetate C10H8NO2 + NADH in the cytosol. Aldehyde dehydrogenase (indole-3-acetaldehyde, NAD) (EC 1.2.1.3), encoded by PP_0545 or PP_2694.

Subsystem: Tryptophan metabolism